Taurine and hypotaurine metabolism in Caenorhabditis elegans
Subsystem of Path2Models BMID000000141468, a genome-scale metabolic model of Caenorhabditis elegans. It holds 6 reactions and 9 genes.
The model assigns no subsystems; reactions are grouped by the KEGG pathway of their KEGG reaction, so a group may be only a fragment of its pathway. Arrows are two-way because the pipeline did not curate directions.

1. L-glutamate:NAD+ oxidoreductase (deaminating), EC 1.4.1.2, 1.4.1.3, 1.4.1.4
   H2O + NAD(+) + L-glutamate <=> H(+) + NADH(2-) + NH4(+) + 2-oxoglutarate  (intracellular)
   Genes: CELE_ZK829_4
   KEGG R00243

2. L-Alanine:NAD+ oxidoreductase (deaminating), EC 1.4.1.1
   H2O + L-alanine zwitterion + NAD(+) <=> H(+) + NADH(2-) + NH4(+) + pyruvate  (intracellular)
   Genes: CELE_C32F10_8 or CELE_T09B4_8 or CELE_T14D7_1
   KEGG R00396

3. L-Cysteine:oxygen oxidoreductase, EC 1.13.11.20
   H(+) + 3-sulfino-L-alanine <=> dioxygen + L-cysteine zwitterion  (intracellular)
   Genes: CELE_F56F10_3
   KEGG R00893

4. 3-Sulfo-L-alanine carboxy-lyase (taurine-forming), EC 4.1.1.-, 4.1.1.15, 4.1.1.29
   H(+) + L-cysteate(1-) <=> CO(2) + taurine  (intracellular)
   Genes: CELE_Y37D8A_23
   KEGG R01682

5. 3-Sulfino-L-alanine carboxy-lyase, EC 4.1.1.15, 4.1.1.29
   H(+) + 3-sulfino-L-alanine <=> CO(2) + hypotaurine zwitterion  (intracellular)
   Genes: CELE_Y37D8A_23
   KEGG R02466

6. (5-L-glutamyl)-peptide:taurine 5-glutamyltransferase, EC 2.3.2.2
   taurine + (5-L-Glutamyl)-peptide <=> a peptide + 5-Glutamyl-taurine  (intracellular)
   Genes: CELE_C53D5_5 or CELE_T03D8_6 or CELE_Y7A9A_1
   KEGG R01687

Genes: CELE_ZK829_4, CELE_F56F10_3, CELE_Y37D8A_23, CELE_C53D5_5, CELE_T03D8_6, CELE_Y7A9A_1, CELE_C32F10_8, CELE_T09B4_8, CELE_T14D7_1